GCA_900537995.1 (dienerlab/2026_strain_course): gondoate biosynthesis (anaerobic)
Organism: an organism or community that the file does not name
76 reactions and 4 genes.

reaction | equation | compartment | EC | gene rule | PMID
rxn05324_c0: Dodecanoyl-[acyl-carrier protein]:malonyl-CoA C-acyltransferase(decarboxylating, oxoacyl- and enoyl-reducing) | H+ + NADH + (2E)-Dodecenoyl-[acp] → NAD + Dodecanoyl-ACP | cytosol | 1.3.1.9 | LR027880_1_310 | -
rxn05345_c0: dodecanoyl-[acyl-carrier-protein]:malonyl-[acyl-carrier-protein] C-acyltransferase (decarboxylating) | H+ + Dodecanoyl-ACP + Malonyl-acyl-carrierprotein- → CO2 + 3-oxotetradecanoyl-acp + ACP | cytosol | 2.3.1.179, 2.3.1.41 | LR027880_1_312 or LR027880_1_313 or LR027880_1_316 | -
rxn05342_c0: (3R)-3-Hydroxytetradecanoyl-[acyl-carrier-protein]:NADP+ oxidoreductase | NADP + HMA ⇌ H+ + NADPH + 3-oxotetradecanoyl-acp | cytosol | 1.1.1.100 | LR027880_1_312 | -
rxn05329_c0: (3R)-3-Hydroxybutanoyl-[acyl-carrier-protein] hydro-lyase | (R)-3-Hydroxybutanoyl-[acyl-carrier protein] → H2O + But-2-enoyl-[acyl-carrier protein] | cytosol | 4.2.1.59 | - | -
rxn05322_c0: Butyryl-[acyl-carrier protein]:malonyl-CoA C-acyltransferase(decarboxylating, oxoacyl- and enoyl-reducing) | H+ + NADH + But-2-enoyl-[acyl-carrier protein] → NAD + Butyryl-ACP | cytosol | 1.3.1.9 | LR027880_1_310 | -
rxn05346_c0: butyryl-[acyl-carrier protein]:malonyl-[acyl-carrier-protein] C-acyltransferase (decarboxylating) | H+ + Butyryl-ACP + Malonyl-acyl-carrierprotein- → CO2 + 3-Oxohexanoyl-[acp] + ACP | cytosol | 2.3.1.179, 2.3.1.41 | LR027880_1_312 or LR027880_1_313 or LR027880_1_316 | -
rxn05337_c0: (3R)-3-Hydroxyhexanoyl-[acyl-carrier-protein]:NADP+ oxidoreductase | NADP + D-3-Hydroxyhexanoyl-[acp] ⇌ H+ + NADPH + 3-Oxohexanoyl-[acp] | cytosol | 1.1.1.100 | LR027880_1_312 | -
rxn07981_c0: 3-hydroxyacyl-[acyl-carrier-protein] dehydratase (n-C4:0) | (R)-3-Hydroxyacyl-[acyl-carrier protein] ⇌ H2O + But-2-enoyl-[acyl-carrier protein] | cytosol | 4.2.1.59 | - | -
rxn05330_c0: (3R)-3-Hydroxybutanoyl-[acyl-carrier-protein] hydro-lyase | D-3-Hydroxyhexanoyl-[acp] ⇌ H2O + (2E)-Hexenoyl-[acp] | cytosol | 2.3.1.85, 2.3.1.86 | LR027880_1_312 | -
rxn05326_c0: Hexanoyl-[acyl-carrier protein]:malonyl-CoA C-acyltransferase(decarboxylating, oxoacyl- and enoyl-reducing) | H+ + NADH + (2E)-Hexenoyl-[acp] → NAD + Hexanoyl-ACP | cytosol | 1.3.1.9 | LR027880_1_310 | -
rxn05350_c0: hexanoyl-[acyl-carrier protein]:malonyl-[acyl-carrier-protein] C-acyltransferase (decarboxylating) | H+ + Hexanoyl-ACP + Malonyl-acyl-carrierprotein- → CO2 + 3-oxooctanoyl-acp + ACP | cytosol | 2.3.1.179, 2.3.1.41 | LR027880_1_312 or LR027880_1_313 or LR027880_1_316 | -
rxn05341_c0: (3R)-3-Hydroxyoctanoyl-[acyl-carrier-protein]:NADP+ oxidoreductase | NADP + (R)-3-Hydroxyoctanoyl-[acyl-carrier protein] ⇌ H+ + NADPH + 3-oxooctanoyl-acp | cytosol | 1.1.1.100 | LR027880_1_312 | -
rxn05332_c0: (3R)-3-Hydroxypalmitoyl-[acyl-carrier-protein] hydro-lyase | R-3-hydroxypalmitoyl-acyl-carrierprotein- ⇌ H2O + (2E)-Hexadecenoyl-[acp] | cytosol | 2.3.1.85, 2.3.1.86 | LR027880_1_312 | -
rxn05328_c0: Hexadecanoyl-[acyl-carrier protein]:malonyl-CoA C-acyltransferase(decarboxylating, oxoacyl- and enoyl-reducing) | H+ + NADH + (2E)-Hexadecenoyl-[acp] → NAD + hexadecanoyl-acp | cytosol | 1.3.1.9 | LR027880_1_310 | -
rxn08392_c0: trans hexadecenoyl-[acp] reductase | H+ + NADH + (2E)-Hexadecenoyl-[acp] → NAD + Palmitoyl-ACP | cytosol | 1.3.1.9 | LR027880_1_310 | -
rxn08001_c0: 3-oxoacyl-[acyl-carrier-protein] synthase (n-C18:0) | H+ + Malonyl-acyl-carrierprotein- + Palmitoyl-ACP → CO2 + ACP + 3-Oxooctadecanoyl-[acyl-carrier protein] | cytosol | 2.3.1.179, 2.3.1.41 | LR027880_1_313 | -
rxn07992_c0: 3-oxoacyl-[acyl-carrier-protein] reductase (n-C18:0) | H+ + NADPH + 3-Oxooctadecanoyl-[acyl-carrier protein] ⇌ NADP + R-3-Hydroxyoctadecanoyl-acyl-carrierprotein- | cytosol | 1.1.1.100 | LR027880_1_312 | -
rxn07979_c0: 3-hydroxyacyl-[acyl-carrier-protein] dehydratase (n-C18:0) | R-3-Hydroxyoctadecanoyl-acyl-carrierprotein- → H2O + trans-octadec-2-enoyl-[acyl-carrier protein] | cytosol | 4.2.1.59 | - | -
rxn05334_c0: (3R)-3-Hydroxybutanoyl-[acyl-carrier-protein] hydro-lyase | (R)-3-Hydroxyoctanoyl-[acyl-carrier protein] → H2O + (2E)-Octenoyl-[acp] | cytosol | 2.3.1.85, 2.3.1.86 | LR027880_1_312 | -
rxn05325_c0: Octanoyl-[acyl-carrier protein]:malonyl-CoA C-acyltransferase(decarboxylating, oxoacyl- and enoyl-reducing) | H+ + NADH + (2E)-Octenoyl-[acp] → NAD + Octanoyl-ACP | cytosol | 1.3.1.9 | LR027880_1_310 | -
rxn05343_c0: Octanoyl-[acyl-carrier protein]:malonyl-[acyl-carrier-protein] C-acyltransferase (decarboxylating) | H+ + Octanoyl-ACP + Malonyl-acyl-carrierprotein- → CO2 + 3-oxodecanoyl-acp + ACP | cytosol | 2.3.1.179, 2.3.1.41 | LR027880_1_312 or LR027880_1_313 or LR027880_1_316 | -
rxn05338_c0: (3R)-3-Hydroxydecanoyl-[acyl-carrier-protein]:NADP+ oxidoreductase | H+ + NADPH + 3-oxodecanoyl-acp → NADP + (R)-3-Hydroxydecanoyl-[acyl-carrier protein] | cytosol | 1.1.1.100 | LR027880_1_312 | -
rxn05333_c0: (3R)-3-Hydroxybutanoyl-[acyl-carrier-protein] hydro-lyase | (R)-3-Hydroxydecanoyl-[acyl-carrier protein] ⇌ H2O + (2E)-Decenoyl-[acp] | cytosol | 2.3.1.85, 2.3.1.86 | LR027880_1_312 | -
rxn05327_c0: Decanoyl-[acyl-carrier protein]:malonyl-CoA C-acyltransferase(decarboxylating, oxoacyl- and enoyl-reducing) | H+ + NADH + (2E)-Decenoyl-[acp] → NAD + Decanoyl-ACP | cytosol | 1.3.1.9 | LR027880_1_310 | -
rxn05348_c0: Decanoyl-[acyl-carrier protein]:malonyl-[acyl-carrier-protein] C-acyltransferase (decarboxylating) | H+ + Decanoyl-ACP + Malonyl-acyl-carrierprotein- → CO2 + 3-oxododecanoyl-acp + ACP | cytosol | 2.3.1.179, 2.3.1.41 | LR027880_1_312 or LR027880_1_313 or LR027880_1_316 | -
rxn05340_c0: (3R)-3-Hydroxydodecanoyl-[acyl-carrier-protein]:NADP+ oxidoreductase | NADP + D-3-Hydroxydodecanoyl-[acp] ⇌ H+ + NADPH + 3-oxododecanoyl-acp | cytosol | 1.1.1.100 | LR027880_1_312 | -
rxn05335_c0: (3R)-3-Hydroxypalmitoyl-[acyl-carrier-protein] hydro-lyase | HMA ⇌ H2O + (2E)-Tetradecenoyl-[acp] | cytosol | 2.3.1.85, 2.3.1.86 | LR027880_1_312 | -
rxn05323_c0: Tetradecanoyl-[acyl-carrier protein]:malonyl-CoA C-acyltransferase(decarboxylating, oxoacyl- and enoyl-reducing) | H+ + NADH + (2E)-Tetradecenoyl-[acp] → NAD + Myristoyl-ACP | cytosol | 1.3.1.9 | LR027880_1_310 | -
rxn05344_c0: Tetradecanoyl-[acyl-carrier protein]:malonyl-[acyl-carrier-protein] C-acyltransferase (decarboxylating) | H+ + Myristoyl-ACP + Malonyl-acyl-carrierprotein- → CO2 + 3-oxohexadecanoyl-acp + ACP | cytosol | 2.3.1.179, 2.3.1.41 | LR027880_1_312 or LR027880_1_313 or LR027880_1_316 | -
rxn05336_c0: (3R)-3-Hydroxypalmitoyl-[acyl-carrier-protein]:NADP+ oxidoreductase | NADP + R-3-hydroxypalmitoyl-acyl-carrierprotein- ⇌ H+ + NADPH + 3-oxohexadecanoyl-acp | cytosol | 1.1.1.100 | LR027880_1_312 | -
rxn05339_c0: (3R)-3-Hydroxybutanoyl-[acyl-carrier protein]:NADP+ oxidoreductase | NADP + (R)-3-Hydroxybutanoyl-[acyl-carrier protein] ⇌ H+ + NADPH + Acetoacetyl-ACP | cytosol | 1.1.1.100 | LR027880_1_312 | -
rxn05360_c0: 4-methyl-3-oxo-hexanoyl-ACP:NADP+ oxidoreductase | H+ + NADPH + 4-methyl-3-oxo-hexanoyl-ACP ⇌ NADP + 4-methyl-3-hydroxy-hexanoyl-ACP | cytosol | 1.1.1.100 | LR027880_1_312 | -
rxn05364_c0: 6-methyl-3-oxo-octanoyl-ACP:NADP+ oxidoreductase | H+ + NADPH + 6-methyl-3-oxo-octanoyl-ACP ⇌ NADP + 6-methyl-3-hydroxy-octanoyl-ACP | cytosol | 1.1.1.100 | LR027880_1_312 | -
rxn05368_c0: 8-methyl-3-oxo-decanoyl-ACP:NADP+ oxidoreductase | H+ + NADPH + 8-methyl-3-oxo-decanoyl-ACP ⇌ NADP + 8-methyl-3-hydroxy-decanoyl-ACP | cytosol | 1.1.1.100 | LR027880_1_312 | -
rxn05372_c0: 10-methyl-3-oxo-dodecanoyl-ACP:NADP+ oxidoreductase | H+ + NADPH + 10-methyl-3-oxo-dodecanoyl-ACP ⇌ NADP + 10-methyl-3-hydroxy-dodecanoyl-ACP | cytosol | 1.1.1.100 | LR027880_1_312 | -
rxn05376_c0: 12-methyl-3-oxo-tetra-decanoyl-ACP:NADP+ oxidoreductase | H+ + NADPH + 12-methyl-3-oxo-tetra-decanoyl-ACP ⇌ NADP + 12-methyl-3-hydroxy-tetra-decanoyl-ACP | cytosol | 1.1.1.100 | LR027880_1_312 | -
rxn05380_c0: 14-methyl-3-oxo-hexa-decanoyl-ACP:NADP+ oxidoreductase | H+ + NADPH + 14-methyl-3-oxo-hexa-decanoyl-ACP ⇌ NADP + 14-methyl-3-hydroxy-hexa-decanoyl-ACP | cytosol | 1.1.1.100 | LR027880_1_312 | -
rxn05385_c0: 5-methyl-3-oxo-hexanoyl-ACP:NADP+ oxidoreductase | H+ + NADPH + 5-methyl-3-oxo-hexanoyl-ACP ⇌ NADP + 5-methyl-3-hydroxy-hexanoyl-ACP | cytosol | 1.1.1.100 | LR027880_1_312 | -
rxn05389_c0: 7-methyl-3-oxo-octanoyl-ACP:NADP+ oxidoreductase | H+ + NADPH + 7-methyl-3-oxo-octanoyl-ACP ⇌ NADP + 7-methyl-3-hydroxy-octanoyl-ACP | cytosol | 1.1.1.100 | LR027880_1_312 | -
rxn05393_c0: 9-methyl-3-oxo-decanoyl-ACP:NADP+ oxidoreductase | H+ + NADPH + 9-methyl-3-oxo-decanoyl-ACP ⇌ NADP + 9-methyl-3-hydroxy-decanoyl-ACP | cytosol | 1.1.1.100 | LR027880_1_312 | -
rxn05397_c0: 11-methyl-3-oxo-dodecanoyl-ACP:NADP+ oxidoreductase | H+ + NADPH + 11-methyl-3-oxo-dodecanoyl-ACP ⇌ NADP + 11-methyl-3-hydroxy-dodecanoyl-ACP | cytosol | 1.1.1.100 | LR027880_1_312 | -
rxn05401_c0: 13-methyl-3-oxo-tetra-decanoyl-ACP:NADP+ oxidoreductase | H+ + NADPH + 13-methyl-3-oxo-tetra-decanoyl-ACP ⇌ NADP + 13-methyl-3-hydroxy-tetra-decanoyl-ACP | cytosol | 1.1.1.100 | LR027880_1_312 | -
rxn05405_c0: 15-methyl-3-oxo-hexa-decanoyl-ACP:NADP+ oxidoreductase | H+ + NADPH + 15-methyl-3-oxo-hexa-decanoyl-ACP ⇌ NADP + 15-methyl-3-hydroxy-hexa-decanoyl-ACP | cytosol | 1.1.1.100 | LR027880_1_312 | -
rxn05410_c0: 4-methyl-3-oxo-pentanoyl-ACP:NADP+ oxidoreductase | H+ + NADPH + 4-methyl-3-oxo-pentanoyl-ACP ⇌ NADP + 4-methyl-3-hydroxy-pentanoyl-ACP | cytosol | 1.1.1.100 | LR027880_1_312 | -
rxn05414_c0: 6-methyl-3-oxo-heptanoyl-ACP:NADP+ oxidoreductase | H+ + NADPH + 6-methyl-3-oxo-heptanoyl-ACP ⇌ NADP + 6-methyl-3-hydroxy-heptanoyl-ACP | cytosol | 1.1.1.100 | LR027880_1_312 | -
rxn05418_c0: 8-methyl-3-oxo-nonanoyl-ACP:NADP+ oxidoreductase | H+ + NADPH + 8-methyl-3-oxo-nonanoyl-ACP ⇌ NADP + 8-methyl-3-hydroxy-nonanoyl-ACP | cytosol | 1.1.1.100 | LR027880_1_312 | -
rxn05422_c0: 10-methyl-3-oxo-undecanoyl-ACP:NADP+ oxidoreductase | H+ + NADPH + 10-methyl-3-oxo-undecanoyl-ACP ⇌ NADP + 10-methyl-3-hydroxy-undecanoyl-ACP | cytosol | 1.1.1.100 | LR027880_1_312 | -
rxn05426_c0: 12-methyl-3-oxo-tridecanoyl-ACP:NADP+ oxidoreductase | H+ + NADPH + 12-methyl-3-oxo-tridecanoyl-ACP ⇌ NADP + 12-methyl-3-hydroxy-tridecanoyl-ACP | cytosol | 1.1.1.100 | LR027880_1_312 | -
rxn05430_c0: 14-methyl-3-oxo-pentadecanoyl-ACP:NADP+ oxidoreductase | H+ + NADPH + 14-methyl-3-oxo-pentadecanoyl-ACP ⇌ NADP + 14-methyl-3-hydroxy-pentadecanoyl-ACP | cytosol | 1.1.1.100 | LR027880_1_312 | -
rxn05461_c0: 3-Hydroxyoctodecanoyl-ACP:NADP+ oxidoreductase | H+ + NADPH + 3-Oxooctodecanoyl-ACP ⇌ NADP + 3-Hydroxyoctodecanoyl-ACP | cytosol | 1.1.1.100 | LR027880_1_312 | -
rxn05994_c0: acyl-[acyl-carrier-protein]:NAD+ oxidoreductase | H+ + NADH + trans-2,3-Dehydroacyl-[acyl-carrier protein] → NAD + Acyl-[acyl-carrier protein] | cytosol | 1.3.1.9 | LR027880_1_310 | -
rxn06698_c0: (3R)-3-Hydroxypalmitoyl-[acyl-carrier protein] hydro-lyase | R-3-hydroxypalmitoyl-acyl-carrierprotein- ⇌ H2O + 2-Hexadecenoyl-[acyl-carrier protein] | cytosol | 4.2.1.59 | - | -
rxn07579_c0: rxn07579 | H+ + NADH + (2E)-Octadecenoyl-[acp] → NAD + Stearoyl-[acyl-carrier protein] | cytosol | 1.3.1.9 | LR027880_1_310 | -
rxn07997_c0: 3-oxoacyl-[acyl-carrier-protein] synthase (n-C12:1) | H+ + Malonyl-acyl-carrierprotein- + cis-dec-3-enoyl-[acyl-carrier protein] → CO2 + ACP + 3-oxo-cis-dodec-5-enoyl-[acyl-carrier protein] | cytosol | 2.3.1.179, 2.3.1.41 | LR027880_1_313 | -
rxn07987_c0: 3-oxoacyl-[acyl-carrier-protein] reductase (n-C12:1) | H+ + NADPH + 3-oxo-cis-dodec-5-enoyl-[acyl-carrier protein] ⇌ NADP + (R)-3-hydroxy-cis-dodec-5-enoyl-[acyl-carrier protein] | cytosol | 1.1.1.100 | LR027880_1_312 | -
rxn07976_c0: 3-hydroxyacyl-[acyl-carrier-protein] dehydratase (n-C12:1) | (R)-3-hydroxy-cis-dodec-5-enoyl-[acyl-carrier protein] → H2O + trans-3-cis-5-dodecenoyl-[acyl-carrier protein] | cytosol | 4.2.1.59 | - | -
rxn08386_c0: enoyl-[acyl-carrier-protein] reductase (NADH) (n-C12:1) | H+ + NADH + trans-3-cis-5-dodecenoyl-[acyl-carrier protein] ⇌ NAD + cis-dodec-5-enoyl-[acyl-carrier protein] | cytosol | 1.3.1.9 | LR027880_1_310 | -
rxn07998_c0: 3-oxoacyl-[acyl-carrier-protein] synthase (n-C14:1) | H+ + Malonyl-acyl-carrierprotein- + cis-dodec-5-enoyl-[acyl-carrier protein] → CO2 + ACP + 3-oxo-cis-myristol-7-eoyl-[acyl-carrier protein] | cytosol | 2.3.1.179, 2.3.1.41 | LR027880_1_313 | -
rxn07989_c0: 3-oxoacyl-[acyl-carrier-protein] reductase (n-C14:1) | H+ + NADPH + 3-oxo-cis-myristol-7-eoyl-[acyl-carrier protein] ⇌ NADP + (R)-3-hydroxy-cis-myristol-7-eoyl-[acyl-carrier protein] | cytosol | 1.1.1.100 | LR027880_1_312 | -
rxn07977_c0: 3-hydroxyacyl-[acyl-carrier-protein] dehydratase (n-C14:1) | (R)-3-hydroxy-cis-myristol-7-eoyl-[acyl-carrier protein] → H2O + trans-3-cis-7-myristoleoyl-[acyl-carrier protein] | cytosol | 4.2.1.59 | - | -
rxn08390_c0: enoyl-[acyl-carrier-protein] reductase (NADH) (n-C14:1) | H+ + NADH + trans-3-cis-7-myristoleoyl-[acyl-carrier protein] ⇌ NAD + Tetradecenoyl-ACP | cytosol | 1.3.1.9 | LR027880_1_310 | -
rxn08000_c0: 3-oxoacyl-[acyl-carrier-protein] synthase (n-C16:1) | H+ + Malonyl-acyl-carrierprotein- + Tetradecenoyl-ACP → CO2 + ACP + 3-oxo-cis-palm-9-eoyl-[acyl-carrier protein] | cytosol | 2.3.1.179, 2.3.1.41 | LR027880_1_313 | -
rxn07991_c0: 3-oxoacyl-[acyl-carrier-protein] reductase (n-C16:1) | H+ + NADPH + 3-oxo-cis-palm-9-eoyl-[acyl-carrier protein] ⇌ NADP + (R)-3-hydroxy-cis-palm-9-eoyl-[acyl-carrier protein] | cytosol | 1.1.1.100 | LR027880_1_312 | -
rxn07978_c0: 3-hydroxyacyl-[acyl-carrier-protein] dehydratase (n-C16:1) | (R)-3-hydroxy-cis-palm-9-eoyl-[acyl-carrier protein] → H2O + trans-3-cis-9-palmitoleoyl-[acyl-carrier protein] | cytosol | 4.2.1.59 | - | -
rxn08394_c0: enoyl-[acyl-carrier-protein] reductase (NADH) (n-C16:1) | H+ + NADH + trans-3-cis-9-palmitoleoyl-[acyl-carrier protein] ⇌ NAD + Hexadecenoyl-ACP | cytosol | 1.3.1.9 | LR027880_1_310 | -
rxn08002_c0: 3-oxoacyl-[acyl-carrier-protein] synthase (n-C18:1) | H+ + Malonyl-acyl-carrierprotein- + Hexadecenoyl-ACP → CO2 + ACP + 3-oxo-cis-vacc-11-enoyl-[acyl-carrier protein] | cytosol | 2.3.1.179, 2.3.1.41 | LR027880_1_313 | -
rxn07993_c0: 3-oxoacyl-[acyl-carrier-protein] reductase (n-C18:1) | H+ + NADPH + 3-oxo-cis-vacc-11-enoyl-[acyl-carrier protein] ⇌ NADP + (R)-3-hydroxy-cis-vacc-11-enoyl-[acyl-carrier protein] | cytosol | 1.1.1.100 | LR027880_1_312 | -
rxn07980_c0: 3-hydroxyacyl-[acyl-carrier-protein] dehydratase (n-C18:1) | (R)-3-hydroxy-cis-vacc-11-enoyl-[acyl-carrier protein] → H2O + trans-3-cis-11-vacceoyl-[acyl-carrier protein] | cytosol | 4.2.1.59 | - | -
rxn08398_c0: enoyl-[acyl-carrier-protein] reductase (NADH) (n-C18:1) | H+ + NADH + trans-3-cis-11-vacceoyl-[acyl-carrier protein] ⇌ NAD + Octadecenoyl-ACP | cytosol | 1.3.1.9 | LR027880_1_310 | -
rxn13667_c0: b-ketoacyl synthetase (Iso-C14:0) | 12 H+ + 8 NADPH + 4 Malonyl-acyl-carrierprotein- + Iso-C6:0 ACP → 4 H2O + 4 CO2 + 8 NADP + 4 ACP + Iso-C14:0 ACP | cytosol | 2.3.1.179, 2.3.1.41 | LR027880_1_313 | -
rxn13668_c0: b-ketoacyl synthetase (Iso-C15:0) | 12 H+ + 8 NADPH + 4 Malonyl-acyl-carrierprotein- + Iso-C7:0 ACP → 4 H2O + 4 CO2 + 8 NADP + 4 ACP + iso-C15:0 ACP | cytosol | 2.3.1.179, 2.3.1.41 | LR027880_1_313 | -
rxn13669_c0: b-ketoacyl synthetase (C15:0) | 15 H+ + 10 NADPH + 5 Malonyl-acyl-carrierprotein- + Fatty Acid (n-C5:0 ACP) → 5 H2O + 5 CO2 + 10 NADP + 5 ACP + pentadecanoyl-ACP (n-C15:0ACP) | cytosol | 2.3.1.179, 2.3.1.41 | LR027880_1_313 | -
rxn13671_c0: b-ketoacyl synthetase (Iso-C16:0) | 15 H+ + 10 NADPH + 5 Malonyl-acyl-carrierprotein- + Iso-C6:0 ACP → 5 H2O + 5 CO2 + 10 NADP + 5 ACP + Iso-C16:0 ACP | cytosol | 2.3.1.179, 2.3.1.41 | LR027880_1_313 | -
rxn13673_c0: b-ketoacyl synthetase (C17:0) | 18 H+ + 12 NADPH + 6 Malonyl-acyl-carrierprotein- + Fatty Acid (n-C5:0 ACP) → 6 H2O + 6 CO2 + 12 NADP + 6 ACP + heptadecanoyl-ACP (n-C17:0ACP) | cytosol | 2.3.1.179, 2.3.1.41 | LR027880_1_313 | -
rxn27984_c0: MALONYL-ACPDECARBOX-RXN | H+ + Malonyl-acyl-carrierprotein- → CO2 + Acetyl-ACP | cytosol | 2.3.1.179, 2.3.1.41 | LR027880_1_313 | -
rxn05347_c0: Acyl-[acyl-carrier-protein]:malonyl-[acyl-carrier-protein] C-acyltransferase (decarboxylating) | H+ + Malonyl-acyl-carrierprotein- + Acetyl-ACP → CO2 + Acetoacetyl-ACP + ACP | cytosol | 2.3.1.179, 2.3.1.41 | LR027880_1_312 or LR027880_1_313 or LR027880_1_316 | -